Gut microbiome atlas model msp_1040c: Aminoacyl-tRNA biosynthesis
Organism: Colibacter massiliensis (metagenomic species pangenome msp_1040c)
17 reactions.
The model file names no subsystems; reactions are grouped by the subsystem or pathway that their identifiers have in BiGG, VMH, KEGG or MetaCyc, so a group may be only a fragment of its pathway.

1. L-Tyrosine:tRNA(Tyr) ligase (AMP-forming) (rxn06280), EC 6.1.1.1
   ATP + H+ + L-Tyrosine + tRNA(Tyr) => PPi + AMP + L-Tyrosyl-tRNA(Tyr)  (cytosol)

2. L-Alanine:tRNA(Ala) ligase (AMP-forming) (rxn06300), EC 6.1.1.7
   ATP + L-Alanine + H+ + tRNA(Ala) => PPi + AMP + L-Alanyl-tRNA  (cytosol)

3. L-Arginine:tRNA(Arg) ligase (AMP-forming) (rxn06432), EC 6.1.1.19
   ATP + L-Arginine + H+ + tRNA(Arg) => PPi + AMP + L-Arginyl-tRNA  (cytosol)

4. L-Cysteine:tRNA(Cys) ligase (AMP-forming) (rxn06435), EC 6.1.1.16
   ATP + H+ + L-Cysteine + tRNA(Cys) => PPi + AMP + L-Cysteinyl-tRNA(Cys)  (cytosol)

5. L-Glutamine:tRNA(Gln) ligase (AMP-forming) (rxn06437), EC 6.1.1.18
   ATP + L-Glutamine + H+ + tRNA(Gln) => PPi + AMP + Gln-tRNA(Gln)  (cytosol)

6. Glycine:tRNA(Gly) ligase (AMP-forming) (rxn06438), EC 6.1.1.14
   ATP + Glycine + H+ + tRNA(Gly) => PPi + AMP + Glycyl-tRNA(Gly)  (cytosol)

7. L-Histidine:tRNA(His) ligase (AMP-forming) (rxn06439), EC 6.1.1.21
   ATP + H+ + L-Histidine + tRNA(His) => PPi + AMP + L-Histidyl-tRNA(His)  (cytosol)

8. L-Isoleucine:tRNA(Ile) ligase (AMP-forming) (rxn06440), EC 6.1.1.5
   ATP + H+ + L-Isoleucine + tRNA(Ile) => PPi + AMP + L-Isoleucyl-tRNA(Ile)  (cytosol)

9. L-Leucine:tRNA(Leu) ligase (AMP-forming) (rxn06441), EC 6.1.1.4
   ATP + H+ + L-Leucine + tRNA(Leu) => PPi + AMP + L-Leucyl-tRNA  (cytosol)

10. L-Methionine:tRNAMet ligase (AMP-forming) (rxn06443), EC 6.1.1.10
   ATP + L-Methionine + H+ + tRNA(Met) => PPi + AMP + L-Methionyl-tRNA  (cytosol)

11. L-Phenylalanine:tRNA(Ala) ligase (AMP-forming) (rxn06444), EC 6.1.1.20
   ATP + L-Phenylalanine + H+ + tRNA(Phe) => PPi + AMP + L-Phenylalanyl-tRNA(Phe)  (cytosol)

12. L-Proline:tRNA(Pro) ligase (AMP-forming) (rxn06445), EC 6.1.1.15
   ATP + H+ + L-Proline + tRNA(Pro) => PPi + AMP + L-Prolyl-tRNA(Pro)  (cytosol)

13. L-Serine:tRNA(Ser) ligase (AMP-forming) (rxn06446), EC 6.1.1.11
   ATP + L-Serine + tRNA(Ser) => PPi + AMP + L-Seryl-tRNA(Ser)  (cytosol)

14. L-Threonine:tRNA(Thr) ligase (AMP-forming) (rxn06447), EC 6.1.1.3
   ATP + L-Threonine + tRNA(Thr) => PPi + AMP + L-Threonyl-tRNA(Thr)  (cytosol)

15. L-Tryptophan -tRNA(Trp) ligase (AMP-forming) (rxn06448), EC 6.1.1.2
   ATP + L-Tryptophan + H+ + tRNA(Trp) => PPi + AMP + L-Tryptophanyl-tRNA(Trp)  (cytosol)

16. L-Valine:tRNAVal ligase (AMP-forming) (rxn06449), EC 6.1.1.9
   ATP + H+ + L-Valine + tRNA(Val) => PPi + AMP + L-Valyl-tRNA(Val)  (cytosol)

17. L-Aspartate:tRNA(Asp) ligase (AMP-forming) (rxn06936), EC 6.1.1.12, 6.1.1.23
   ATP + L-Aspartate + H+ + tRNA(Asp) => PPi + AMP + L-Aspartyl-tRNA(Asp)  (cytosol)